One subsystem of PlantSEED_Cre_mdl_imported_SEED_model (Fxe/biomodels), a genome-scale metabolic model of Chlamydomonas reinhardtii: 16 reactions and 30 genes.
The model file names no subsystems; reactions are grouped by the subsystem or pathway that their identifiers have in BiGG, VMH, KEGG or MetaCyc, so a group may be only a fragment of its pathway.

1. (S)-malate:NAD+ oxidoreductase, EC 1.1.1.299, 1.1.1.37
   L-Malate + NAD <-> H+ + Oxaloacetate + NADH  (cytosol_0)
   Genes: Cre12.g483950.t1.2 or Cre10.g423250.t1.2_CDS or Cre02.g145800.t1.2_CDS or Cre02.g145800.t1.2 or Cre12.g483950.t1.2_CDS or Cre10.g423250.t1.2 or Cre03.g194850.t1.2 or Cre09.g410700.t1.2_CDS or Cre09.g410700.t1.2 or Cre03.g194850.t1.2_CDS

2. acetyl CoA oxaloacetate C acetyltransferase pro S carboxymethyl forming ADP phosphorylating, EC 2.3.3.8
   Citrate + ATP + CoA <-> ADP + Phosphate + Acetyl-CoA + Oxaloacetate  (cytosol_0)
   Genes: Cre05.g241850.t1.2_CDS or Cre05.g241850.t1.2 or Cre02.g088600.t1.2_CDS or Cre02.g088600.t1.2

3. (S)-malate:NAD+ oxidoreductase, EC 1.1.1.299, 1.1.1.37
   L-Malate + NAD <-> NADH + H+ + Oxaloacetate  (stroma_0)
   Genes: Cre10.g423250.t1.2 or Cre09.g410700.t1.2 or Cre09.g410700.t1.2_CDS or Cre03.g194850.t1.2 or Cre03.g194850.t1.2_CDS or Cre12.g483950.t1.2 or Cre02.g145800.t1.2_CDS or Cre02.g145800.t1.2 or Cre10.g423250.t1.2_CDS or Cre12.g483950.t1.2_CDS

4. (S)-malate:NAD+ oxidoreductase, EC 1.1.1.299, 1.1.1.37
   L-Malate + NAD <-> Oxaloacetate + NADH + H+  (mitochondria_0)
   Genes: Cre02.g145800.t1.2 or Cre02.g145800.t1.2_CDS or Cre10.g423250.t1.2_CDS or Cre12.g483950.t1.2 or Cre12.g483950.t1.2_CDS or Cre10.g423250.t1.2 or Cre03.g194850.t1.2_CDS or Cre09.g410700.t1.2 or Cre09.g410700.t1.2_CDS or Cre03.g194850.t1.2

5. citrate condensing enzyme m0, EC 2.3.3.1, 2.3.3.16, 2.3.3.3
   Acetyl-CoA + H2O + Oxaloacetate -> H+ + Citrate + CoA  (mitochondria_0)
   Genes: Cre03.g149100.t1.2_CDS or Cre12.g514750.t1.2_CDS or Cre03.g149100.t1.2 or Cre12.g514750.t1.2

6. citrate hydro lyase cis aconitate forming m0, EC 4.2.1.3, 4.2.1.4
   Citrate <-> cis-Aconitate + H2O  (mitochondria_0)
   Genes: Cre01.g042750.t1.2 or Cre01.g042750.t1.2_CDS

7. isocitrate hydro lyase cis aconitate forming m0, EC 4.2.1.3
   D-threo-Isocitric acid <-> H2O + cis-Aconitate  (mitochondria_0)
   Genes: Cre01.g042750.t1.2_CDS or Cre01.g042750.t1.2

8. (S)-malate:NAD+ oxidoreductase, EC 1.1.1.299, 1.1.1.37
   L-Malate + NAD <-> Oxaloacetate + NADH + H+  (peroxisome_0)
   Genes: Cre12.g483950.t1.2_CDS or Cre12.g483950.t1.2 or Cre10.g423250.t1.2_CDS or Cre02.g145800.t1.2 or Cre02.g145800.t1.2_CDS or Cre03.g194850.t1.2 or Cre09.g410700.t1.2 or Cre09.g410700.t1.2_CDS or Cre03.g194850.t1.2_CDS or Cre10.g423250.t1.2

9. citrate condensing enzyme x0, EC 2.3.3.1, 2.3.3.16, 2.3.3.3
   Acetyl-CoA + H2O + Oxaloacetate -> CoA + Citrate + H+  (peroxisome_0)
   Genes: Cre12.g514750.t1.2_CDS or Cre03.g149100.t1.2_CDS or Cre12.g514750.t1.2 or Cre03.g149100.t1.2

10. Succinate:CoA ligase (ADP-forming), EC 6.2.1.5
   Succinate + ATP + CoA <-> ADP + Phosphate + Succinyl-CoA  (mitochondria_0)
   Genes: Cre03.g193850.t1.2_CDS or Cre03.g193850.t1.2 or Cre17.g703700.t1.1 or Cre17.g703700.t1.1_CDS

11. S malate hydro lyase fumarate forming m0, EC 4.2.1.2
   L-Malate <-> H2O + Fumarate  (mitochondria_0)
   Genes: Cre01.g020223.t1.1_CDS or Cre01.g020223.t1.1

12. citrate hydro lyase cis aconitate forming, EC 4.2.1.3, 4.2.1.4
   Citrate <-> cis-Aconitate + H2O  (cytosol_0)
   Genes: Cre01.g042750.t1.2 or Cre01.g042750.t1.2_CDS

13. isocitrate hydro lyase cis aconitate forming, EC 4.2.1.3
   D-threo-Isocitric acid <-> H2O + cis-Aconitate  (cytosol_0)
   Genes: Cre01.g042750.t1.2_CDS or Cre01.g042750.t1.2

14. citrate hydro lyase cis aconitate forming d0, EC 4.2.1.3, 4.2.1.4
   Citrate <-> cis-Aconitate + H2O  (stroma_0)
   Genes: Cre01.g042750.t1.2 or Cre01.g042750.t1.2_CDS

15. isocitrate hydro lyase cis aconitate forming d0, EC 4.2.1.3
   D-threo-Isocitric acid <-> H2O + cis-Aconitate  (stroma_0)
   Genes: Cre01.g042750.t1.2 or Cre01.g042750.t1.2_CDS

16. Isocitrate NAD plus oxidoreductase decarboxylating m0, EC 1.1.1.286, 1.1.1.41
   D-threo-Isocitric acid + NAD -> 2-Oxoglutarate + NADH + CO2  (mitochondria_0)
   Genes: Cre17.g728800.t1.2 or Cre02.g143250.t1.2_CDS or Cre02.g143250.t1.2 or Cre17.g728800.t1.2_CDS

Genes: Cre12.g483950.t1.2, Cre10.g423250.t1.2_CDS, Cre02.g145800.t1.2_CDS, Cre02.g145800.t1.2, Cre12.g483950.t1.2_CDS, Cre10.g423250.t1.2, Cre03.g194850.t1.2, Cre09.g410700.t1.2_CDS, Cre09.g410700.t1.2, Cre03.g194850.t1.2_CDS, Cre05.g241850.t1.2_CDS, Cre05.g241850.t1.2, Cre02.g088600.t1.2_CDS, Cre02.g088600.t1.2, Cre03.g193850.t1.2_CDS, Cre03.g193850.t1.2, Cre17.g703700.t1.1, Cre17.g703700.t1.1_CDS, Cre01.g020223.t1.1_CDS, Cre01.g020223.t1.1, Cre01.g042750.t1.2, Cre01.g042750.t1.2_CDS, Cre17.g728800.t1.2, Cre02.g143250.t1.2_CDS, Cre02.g143250.t1.2, Cre17.g728800.t1.2_CDS, Cre03.g149100.t1.2_CDS, Cre12.g514750.t1.2_CDS, Cre03.g149100.t1.2, Cre12.g514750.t1.2

Subsystem: Citrate cycle (TCA cycle)